Cardiolipin Biosynthesis CL(i-12:0/i-15:0/i-16:0/i-18:0) (SMP0052224, PW053132)

Organism: Homo sapiens
Category: Disease

Summary:
Cardiolipin (CL) is an important component of the inner mitochondrial membrane where it constitutes about 20% of the total lipid composition. It is essential for the optimal function of numerous enzymes that are involved in mitochondrial energy metabolism. (Wikipedia) Cardiolipin biosynthesis occurs mainly in the mitochondria, but there also exists an alternative synthesis route for CDP-diacylglycerol that takes place in the endoplasmic reticulum. This second route may supplement this pathway. All membrane-localized enzymes are coloured dark green in the image. First, dihydroxyacetone phosphate (or glycerone phosphate) from glycolysis is used by the cytosolic enzyme glycerol-3-phosphate dehydrogenase [NAD(+)] to synthesize sn-glycerol 3-phosphate. Second, the mitochondrial outer membrane enzyme glycerol-3-phosphate acyltransferase esterifies an acyl-group to the sn-1 position of sn-glycerol 3-phosphate to form 1-acyl-sn-glycerol 3-phosphate (lysophosphatidic acid or LPA). Third, the enzyme 1-acyl-sn-glycerol-3-phosphate acyltransferase converts LPA into phosphatidic acid (PA or 1,2-diacyl-sn-glycerol 3-phosphate) by esterifying an acyl-group to the sn-2 position of the glycerol backbone. PA is then transferred to the inner mitochondrial membrane to continue cardiolipin synthesis. Fourth, magnesium-dependent phosphatidate cytidylyltransferase catalyzes the conversion of PA into CDP-diacylglycerol. Fifth, CDP-diacylglycerol--glycerol-3-phosphate 3-phosphatidyltransferase synthesizes phosphatidylglycerophosphate (PGP). Sixth, phosphatidylglycerophosphatase and protein-tyrosine phosphatase dephosphorylates PGP to form phosphatidylglycerol (PG). Last, cardiolipin synthase catalyzes the synthesis of cardiolipin by transferring a phosphatidyl group from a second CDP-diacylglycerol to PG. It requires a divalent metal cation cofactor. Newly synthesized cardiolipins undergo remodeling, a process carried out by the enzyme tafazzin. A mutated tafazzin gene disrupts this post-synthetic remodeling and causes Barth syndrome (BTHS), an X-linked human disease (PMID: 16973164). BTHS patients seem to lack acyl specificity and consequently, many potential cardiolipin species can exist (PMID: 16226238).

Steps:
1. NADH + Dihydroxyacetone phosphate + Hydrogen Ion => NAD + Glycerol 3-phosphate; catalysed by Glycerol-3-phosphate dehydrogenase [NAD(+)], cytoplasmic (GPD1)
2. Isododecanoyl-CoA + Glycerol 3-phosphate => Coenzyme A + LPA(i-12:0/0:0); catalysed by Glycerol-3-phosphate acyltransferase 1, mitochondrial (GPAM)
3. LPA(i-12:0/0:0) + Isopentadecanoyl-CoA => Coenzyme A + PA(i-12:0/i-15:0); catalysed by 1-acyl-sn-glycerol-3-phosphate acyltransferase epsilon (AGPAT5)
4. Cytidine triphosphate + PA(i-12:0/i-15:0) => Pyrophosphate + CDP-DG(i-12:0/i-15:0); catalysed by Phosphatidate cytidylyltransferase 2 (CDS2); EC 2.7.7.41
5. Glycerol 3-phosphate + CDP-DG(i-12:0/i-15:0) => PGP(i-12:0/i-15:0) + Cytidine monophosphate; catalysed by CDP-diacylglycerol--glycerol-3-phosphate 3-phosphatidyltransferase, mitochondrial (PGS1); EC 2.7.8.5
6. PGP(i-12:0/i-15:0) + Water => PG(i-12:0/i-15:0) + Phosphate; catalysed by Phosphatidylglycerophosphatase and protein-tyrosine phosphatase 1 (PTPMT1)
7. PG(i-12:0/i-15:0) + CDP-DG(i-16:0/i-18:0) => Cytidine monophosphate + CL(i-12:0/i-15:0/i-16:0/i-18:0); catalysed by Cardiolipin synthase (CRLS1)

Linked pathways:
Glycolysis via Dihydroxyacetone phosphate

Proteins:
Phosphatidate cytidylyltransferase 2 (CDS2, O95674); Cardiolipin synthase (CRLS1, Q9UJA2); CDP-diacylglycerol--glycerol-3-phosphate 3-phosphatidyltransferase, mitochondrial (PGS1, Q32NB8); Glycerol-3-phosphate acyltransferase 1, mitochondrial (GPAM, Q9HCL2); Glycerol-3-phosphate dehydrogenase [NAD(+)], cytoplasmic (GPD1, P21695); Phosphatidylglycerophosphatase and protein-tyrosine phosphatase 1 (PTPMT1, Q8WUK0); 1-acyl-sn-glycerol-3-phosphate acyltransferase epsilon (AGPAT5, Q9NUQ2)

Metabolites:
CDP-DG(i-12:0/i-15:0); CDP-DG(i-16:0/i-18:0); CL(i-12:0/i-15:0/i-16:0/i-18:0); Coenzyme A; Cytidine monophosphate; Cytidine triphosphate; Dihydroxyacetone phosphate; Glycerol 3-phosphate; Hydrogen Ion; Isododecanoyl-CoA; Isopentadecanoyl-CoA; LPA(i-12:0/0:0); NAD; NADH; PA(i-12:0/i-15:0); PG(i-12:0/i-15:0); PGP(i-12:0/i-15:0); Phosphate; Pyrophosphate; Water

References:
PMID 16678169, PMID 21173190, PMID 22409430, PMID 18238778, PMID 16460752, PMID 24549054, PMID 7772607, PMID 14702039, PMID 17974005